AGORA2 Lactobacillus amylovorus GRL 1112: Vitamin B2 metabolism
Organism: Lactobacillus amylovorus GRL 1112
5 reactions and 7 genes.
Reactions are grouped by the subsystem they have in other AGORA2 strains.

reaction | equation | compartment | EC | gene rule | PMID
Ferroxidase | 4 Fe2+ + 4 H+ + O2 → 4 Fe3+ + 2 H2O | cytoplasm | 1.16.3.1 | g.3001.peg.99 or g.3001.peg.602 | -
GTP diphosphokinase | ATP + GTP → AMP + Guanosine 3-diphosphate 5-triphosphate + H+ | cytoplasm | 2.7.6.5 | g.3001.peg.2028 or g.3001.peg.296 or g.3001.peg.1479 | -
Riboflavin Kinase | ATP + Riboflavin → ADP + FMN + H+ | cytoplasm | 2.7.1.26 | 695560.3.1398_17_19.peg | -
FMN Adenylyltransferase | ATP + FMN + H+ → FAD + Diphosphate | cytoplasm | 2.7.7.2 | 695560.3.1398_17_19.peg | -
riboflavin synthase | 4-(1-D-Ribitylamino)-5-aminouracil + 3,4-dihydroxy-2-butanone 4-phosphate → 6,7-Dimethyl-8-(1-D-ribityl)lumazine + 2 H2O + phosphate | cytoplasm | 2.5.1.9 | 695560.3.1182_8.peg | -

Genes: g.3001.peg.99, g.3001.peg.602, 695560.3.1398_17_19.peg, g.3001.peg.2028, g.3001.peg.296, g.3001.peg.1479, 695560.3.1182_8.peg